Pathway: Biotin metabolism - Bradyrhizobium sp. I71
KEGG pathway brai00780
Organism: Bradyrhizobium sp. I71 (Prokaryotes > Bacteria > Alphaproteobacteria > Bradyrhizobium)
The steps and any description are KEGG's general ones. This genome's genes are matched to them by orthology.
Only part of this genome's gene assignments is listed here.
Class: Metabolism > Metabolism of cofactors and vitamins

[Pimeloyl-ACP biosynthesis, BioC-BioH pathway, malonyl-ACP => pimeloyl-ACP (module M00572, partly present)]
(1) Malonyl-[acyl-carrier protein] => Malonyl-[acp] methyl ester. Reaction R09543.
(2) Malonyl-[acp] methyl ester => 3-Ketoglutaryl-[acp] methyl ester. Malonyl-[acp] methyl ester + Malonyl-[acyl-carrier protein] <=> 3-Ketoglutaryl-[acp] methyl ester + CO2 + Acyl-carrier protein (R10115, EC 2.3.1.179, 2.3.1.41). Catalysed by 3-oxoacyl-[acyl-carrier-protein] synthase I: fabB (FJV43_16040); 3-oxoacyl-[acyl-carrier-protein] synthase II: FJV43_32260.
(3) 3-Ketoglutaryl-[acp] methyl ester => 3-Hydroxyglutaryl-[acp] methyl ester. 3-Ketoglutaryl-[acp] methyl ester + NADPH + H+ <=> 3-Hydroxyglutaryl-[acp] methyl ester + NADP+ (R10116, EC 1.1.1.100). Catalysed by 3-oxoacyl-[acyl-carrier protein] reductase: FJV43_12950, FJV43_27100.
(4) 3-Hydroxyglutaryl-[acp] methyl ester => Enoylglutaryl-[acp] methyl ester. Reaction R10117.
(5) Enoylglutaryl-[acp] methyl ester => Glutaryl-[acp] methyl ester. Enoylglutaryl-[acp] methyl ester + NADPH + H+ <=> Glutaryl-[acp] methyl ester + NADP+ (R10118, EC 1.3.1.10). Catalysed by enoyl-[acyl-carrier protein] reductase I: fabI (FJV43_16035), fabI (FJV43_26405), fabI (FJV43_26545).
(6) Glutaryl-[acp] methyl ester => 3-Ketopimeloyl-[acp] methyl ester. Glutaryl-[acp] methyl ester + Malonyl-[acyl-carrier protein] <=> 3-Ketopimeloyl-[acp] methyl ester + CO2 + Acyl-carrier protein (R10119, EC 2.3.1.179, 2.3.1.41). Catalysed by 3-oxoacyl-[acyl-carrier-protein] synthase I: fabB; 3-oxoacyl-[acyl-carrier-protein] synthase II: FJV43_32260.
(7) 3-Ketopimeloyl-[acp] methyl ester => 3-Hydroxypimeloyl-[acp] methyl ester. 3-Ketopimeloyl-[acp] methyl ester + NADPH + H+ <=> 3-Hydroxypimeloyl-[acp] methyl ester + NADP+ (R10120, EC 1.1.1.100). Catalysed by 3-oxoacyl-[acyl-carrier protein] reductase: FJV43_12950, FJV43_27100.
(8) 3-Hydroxypimeloyl-[acp] methyl ester => Enoylpimeloyl-[acp] methyl ester. Reaction R10121.
(9) Enoylpimeloyl-[acp] methyl ester => Pimeloyl-[acyl-carrier protein] methyl ester. Enoylpimeloyl-[acp] methyl ester + NADPH + H+ <=> Pimeloyl-[acyl-carrier protein] methyl ester + NADP+ (R10122, EC 1.3.1.10). Catalysed by enoyl-[acyl-carrier protein] reductase I: fabI.
(10) Pimeloyl-[acyl-carrier protein] methyl ester => Pimeloyl-[acyl-carrier protein]. Reaction R09725.
